PlantCoreMetabolism v2.0.0 (cropsinsilico/tissue-specific-FBA-models): Reactions with no subsystem (part 2 of 2)
Organism: an organism or community that the file does not name
456 reactions.

reaction | equation | compartment | EC | gene rule | PMID
UDPREDUCT-RXN:NIL | 0.19 aUDP + Reduced thioredoxin + 0.81 UDP → Oxidized thioredoxin + H2O + 0.81 dUDP + 0.19 dUDP | plastid | 1.17.4.1 | - | -
DUDPKIN-RXN:NIL | 0.19 dUDP + 0.1 aATP + 0.81 dUDP + 0.9 ATP + 0.1 H+ → 0.81 dUTP + 0.2 aADP + 0.19 dUTP + 0.8 ADP | plastid | 2.7.4.6 | - | -
DUTP-PYROP-RXN:dUTP pyrophosphatase | 0.81 dUTP + H2O + 0.19 dUTP → 1.64 H+ + 0.55 PPi + dUMP + 0.45 bPPI | plastid | 3.6.1.23 | - | -
dUMP_pc | dUMP [plastid] ⇌ dUMP [cytoplasm] | several | - | - | -
dUMP_mc | dUMP [mitochondrion] ⇌ dUMP [cytoplasm] | several | - | - | -
plastidic HS diffusion | H2S [plastid] + 0.15 H+ [cytoplasm] ⇌ 0.15 bHS [cytoplasm] + 0.85 H2S [cytoplasm] | several | - | - | -
Nitrate_ec | Nitrate [extracellular] + 2 H+ [extracellular] → Nitrate [cytoplasm] + 2 H+ [cytoplasm] | several | - | - | -
NITRATE_PROTON_rev_vc | H+ [vacuole] + 2 Nitrate [cytoplasm] → 2 Nitrate [vacuole] + H+ [cytoplasm] | several | - | - | -
NITRATE_vc | Nitrate [vacuole] → Nitrate [cytoplasm] | several | - | - | -
RXN0-2301:NIL | UBIQUINONE [mitochondrion innermembrane interacting with cristal space] + ISOVALERYL-COA [mitochondrion] → UBIQUINOL [mitochondrion innermembrane interacting with cristal space] + 3-METHYL-CROTONYL-COA [mitochondrion] | several | 1.3.99.10 | - | -
2K-ADIPATE_mc | 2K-ADIPATE [mitochondrion] ⇌ 2K-ADIPATE [cytoplasm] | several | - | - | -
MALTODEXGLUCOSID-RXN:NIL | STARCH + H2O → beta-D-Glucose | plastid | 3.2.1.20 | - | -
GLC_pc | beta-D-Glucose [plastid] ⇌ beta-D-Glucose [cytoplasm] | several | - | - | -
MALTODEG-RXN:NIL | MALTOSE ⇌ Heteroglycans + beta-D-Glucose | cytoplasm | - | - | -
GLC_PROTON_rev_vc | beta-D-Glucose [cytoplasm] + H+ [vacuole] → beta-D-Glucose [vacuole] + H+ [cytoplasm] | several | - | - | -
GLC_vc | beta-D-Glucose [vacuole] → beta-D-Glucose [cytoplasm] | several | - | - | -
GLUTARYL-COA-DEHYDROG-RXN | UBIQUINONE [mitochondrion innermembrane interacting with cristal space] + GLUTARYL-COA [mitochondrion] → GLUTACONYL-COA [mitochondrion] + UBIQUINOL [mitochondrion innermembrane interacting with cristal space] | several | - | - | -
RXN-9650:3-oxoacyl-[acyl-carrier protein] synthase | H+ + Hexanoyl_ACPs + MALONYL-COA → 3 Oxo octanoyl ACPs + CARBON-DIOXIDE + CO-A | plastid | 2.3.1.41 | - | -
H_im | H+ [mitochondrial intermembrane space] → H+ [mitochondrion] | several | - | - | -
H2O_pc | H2O [plastid] ⇌ H2O [cytoplasm] | several | - | - | -
RXN-14903 | L-Proline [mitochondrion] + UBIQUINONE [mitochondrion innermembrane interacting with inter membrane space] → L-DELTA-PYRROLINE_5-CARBOXYLATE [mitochondrion] + H+ [cytoplasm] + UBIQUINOL [mitochondrion innermembrane interacting with inter membrane space] | several | - | - | -
ACETALD_mc | Acetaldehyde [mitochondrion] ⇌ Acetaldehyde [cytoplasm] | several | - | - | -
1.1.1.178-RXN | 2-METHYL-3-HYDROXY-BUTYRYL-COA [mitochondrion] + NAD [peroxisome] → NADH [peroxisome] + 2-METHYL-ACETO-ACETYL-COA [mitochondrion] + H+ [peroxisome] | several | - | - | -
2-METHYL-ACETO-ACETYL-COA_xc | 2-METHYL-ACETO-ACETYL-COA (2_METHYL_ACETO_ACETYL_COA_x) ⇌ 2-METHYL-ACETO-ACETYL-COA (2_METHYL_ACETO_ACETYL_COA_c) | mitochondrion | - | - | -
2-METHYL-ACETO-ACETYL-COA_mc | 2-METHYL-ACETO-ACETYL-COA (2_METHYL_ACETO_ACETYL_COA_m) ⇌ 2-METHYL-ACETO-ACETYL-COA (2_METHYL_ACETO_ACETYL_COA_c) | mitochondrion | - | - | -
SUCCINATE_COA_LIGASE_GDP_FORMING_RXN_m | 0.8 aGDP + SUC-COA + 0.2 GDP + Pi → CO-A + 0.7 H+ + 0.9 GTP + 0.1 aGTP + Succinate | mitochondrion | - | - | -
HYPO GGPP biosynthesis | 0.21 CPD-4211 + 0.79 CPD-4211 + 0.63 DELTA3-ISOPENTENYL-PP + 2.37 DELTA3-ISOPENTENYL-PP → 1.98 H+ + 1.65 PPi + 0.21 GERANYLGERANYL-PP + 0.79 GERANYLGERANYL-PP + 1.35 bPPI | plastid | - | - | -
HYPO lycopene biosynthesis | 1.58 GERANYLGERANYL-PP + 4 PLASTOQUINONE + 0.42 GERANYLGERANYL-PP → 4 PLASTOQUINOL_1 + CPD1F-114 + 0.9 bPPI + 1.1 PPi + 1.32 H+ | plastid | - | - | -
PLASTOQUINOL--PLASTOCYANIN-REDUCTASE-RXN:Plastoquinol--plastocyanin reductase | 2 H+ [plastid] + PLASTOQUINOL_1 [plastid] + 2 Oxidized_Plastocyanins [plastid] → 2 Plastocyanin_Reduced [plastid] + PLASTOQUINONE [plastid] + 4 H+ [thylakoid] | several | 1.10.99.1 | - | -
Ferredoxin_Plastoquinone_Reductase_p | 2 H+ + PLASTOQUINONE + 2 Reduced_ferredoxins → PLASTOQUINOL_1 + 2 Oxidized_ferredoxins | plastid | - | - | -
Plastoquinol_Oxidase_p | 2 PLASTOQUINOL_1 + OXYGEN-MOLECULE → 2 PLASTOQUINONE + 2 H2O | plastid | - | - | -
NADPH_Dehydrogenase_p | 2 Reduced_ferredoxins [plastid] + PLASTOQUINONE [plastid] + 6 H+ [plastid] → PLASTOQUINOL_1 [plastid] + 2 Oxidized_ferredoxins [plastid] + 4 H+ [thylakoid] | several | - | - | -
HYPO phytol biosynthesis | 3 NADPH + 2.34 H+ + 0.21 GERANYLGERANYL-PP + 0.79 GERANYLGERANYL-PP + H2O → 3 NADP + Phytol + 0.45 bPPI + 0.55 PPi | plastid | - | - | -
HYPO Phytol -greater_than Phytenate | Phytol + H2O + 2 NAD → CPD-14927 + 2 NADH + 3 H+ | plastid | - | - | -
Phytenate transport | CPD-14927 [plastid] ⇌ CPD-14927 [cytoplasm] | several | - | - | -
Phytenate transport | CPD-14927 [peroxisome] ⇌ CPD-14927 [cytoplasm] | several | - | - | -
RXN0-5330:NADH dehydrogenase (ubiquinone) | UBIQUINONE [mitochondrion innermembrane interacting with cristal space] + NADPH [mitochondrion] + H+ [mitochondrion] → NADP [mitochondrion] + UBIQUINOL [mitochondrion innermembrane interacting with cristal space] | several | 1.6.5.- | - | -
GLYCOLLATE_pc | Glycolate [plastid] ⇌ Glycolate [cytoplasm] | several | - | - | -
GLYCERATE_GLYCOLLATE_pc | Glycolate [plastid] + Glycerate [cytoplasm] ⇌ Glycerate [plastid] + Glycolate [cytoplasm] | several | - | - | -
Glycolate_xc | Glycolate [peroxisome] ⇌ Glycolate [cytoplasm] | several | - | - | -
RXN-9654:3-oxoacyl-[acyl-carrier protein] synthase | Myristoyl_ACPs + MALONYL-COA + H+ → CARBON-DIOXIDE + CO-A + 3 oxo palmitoyl ACPs | plastid | 2.3.1.41 | - | -
MALATE-DEHYDROGENASE-NADP-RXN | OXALACETIC_ACID + NADPH + H+ → NADP + L-Malate | plastid | - | - | -
CYS_mc | 0.92 L-Cysteine [mitochondrion] + 0.08 CYS [mitochondrion] + 0.08 H+ [mitochondrion] ⇌ L-Cysteine [cytoplasm] | several | - | - | -
CYS_PROTON_vc | H+ [vacuole] + L-Cysteine [cytoplasm] → L-Cysteine [vacuole] + H+ [cytoplasm] | several | - | - | -
CYS_PROTON_rev_vc | H+ [vacuole] + L-Cysteine [vacuole] → L-Cysteine [cytoplasm] + H+ [cytoplasm] | several | - | - | -
sCYS_biomass | L-Cysteine [cytoplasm] → sCYS [biomass] | several | - | - | -
RXN0-5330:NADH dehydrogenase (ubiquinone) | UBIQUINONE [mitochondrion innermembrane interacting with inter membrane space] + NADPH [mitochondrion] + H+ [mitochondrion] → NADP [mitochondrion] + UBIQUINOL [mitochondrion innermembrane interacting with inter membrane space] | several | 1.6.5.- | - | -
NITRITE_pc | H+ [cytoplasm] + Nitrite [cytoplasm] → Nitrite [plastid] + H+ [plastid] | several | - | - | -
DIACYLGLYCEROL_pr | 1,2-Diacyl-sn-glycerol [plastid] ⇌ 1,2-Diacyl-sn-glycerol [endoplasmic reticulum] | several | - | - | -
O2_ec | OXYGEN-MOLECULE [extracellular] ⇌ OXYGEN-MOLECULE [cytoplasm] | several | - | - | -
RXN_12541_c | 2 OXYGEN-MOLECULE + 2 FeII → 2 SUPER-OXIDE + 2 FeIII | cytoplasm | - | - | -
O2_mc | OXYGEN-MOLECULE [mitochondrion] ⇌ OXYGEN-MOLECULE [cytoplasm] | several | - | - | -
O2_pc | OXYGEN-MOLECULE [plastid] ⇌ OXYGEN-MOLECULE [cytoplasm] | several | - | - | -
RXN0-1483:Ferroxidase | 4 H+ + OXYGEN-MOLECULE + 4 FeII → 4 FeIII + 2 H2O | cytoplasm | 1.16.3.1 | - | -
O2_xc | OXYGEN-MOLECULE [peroxisome] ⇌ OXYGEN-MOLECULE [cytoplasm] | several | - | - | -
NADPHoxc_tx | NADPH + H+ + 0.5 OXYGEN-MOLECULE → NADP + H2O | cytoplasm | - | - | -
Protein_Polymerisation_c | 0.7 aGTP + 1.3 GTP + 2 H2O → 0.6 aPi + aGDP + 1.1 H+ + Protein polymerisation cost + GDP + 1.4 Pi | cytoplasm | - | - | -
Pi_ec | 3 H+ [extracellular] + Pi [extracellular] → 0.3 aPi [cytoplasm] + 2.7 H+ [cytoplasm] + 0.7 Pi [cytoplasm] | several | - | - | -
Mehler_Reaction_p | Reduced_ferredoxins + OXYGEN-MOLECULE → SUPER-OXIDE + Oxidized_ferredoxins | plastid | - | - | -
UREA_mc | Urea [mitochondrion] ⇌ Urea [cytoplasm] | several | - | - | -
Ca_ec | CAII [extracellular] → CAII [cytoplasm] | several | - | - | -
CA2_rev_vc | CAII [cytoplasm] + 3 H+ [vacuole] → 3 H+ [cytoplasm] + CAII [vacuole] | several | - | - | -
Ca_biomass | CAII [vacuole] → Ca [biomass] | several | - | - | -
LEU_mc | L-Leucine [mitochondrion] ⇌ L-Leucine [cytoplasm] | several | - | - | -
LEU_pc | L-Leucine [plastid] ⇌ L-Leucine [cytoplasm] | several | - | - | -
LEU_PROTON_vc | H+ [vacuole] + L-Leucine [cytoplasm] → L-Leucine [vacuole] + H+ [cytoplasm] | several | - | - | -
LEU_PROTON_rev_vc | H+ [vacuole] + L-Leucine [vacuole] → H+ [cytoplasm] + L-Leucine [cytoplasm] | several | - | - | -
sLEU_biomass | L-Leucine [cytoplasm] → sLEU [biomass] | several | - | - | -
NH3_pc | NH3 [plastid] ⇌ NH3 [cytoplasm] | several | - | - | -
3_HYDROXY_PROPIONATE_mc | 3-HYDROXY-PROPIONATE [mitochondrion] ⇌ 3-HYDROXY-PROPIONATE [cytoplasm] | several | - | - | -
3_HYDROXY_PROPIONATE_xc | 3-HYDROXY-PROPIONATE [peroxisome] ⇌ 3-HYDROXY-PROPIONATE [cytoplasm] | several | - | - | -
2-METHYLACYL-COA-DEHYDROGENASE-RXN:2-methylacyl-CoA dehydrogenase | UBIQUINONE [mitochondrion innermembrane interacting with cristal space] + 2-METHYL-BUTYRYL-COA [mitochondrion] → CPD-1083 [mitochondrion] + UBIQUINOL [mitochondrion innermembrane interacting with cristal space] | several | 1.3.99.12 | - | -
LYS_pc | L-Lysine [plastid] ⇌ L-Lysine [cytoplasm] | several | - | - | -
LYS_PROTON_vc | H+ [vacuole] + L-Lysine [cytoplasm] → L-Lysine [vacuole] + H+ [cytoplasm] | several | - | - | -
LYS_PROTON_rev_vc | H+ [vacuole] + L-Lysine [vacuole] → L-Lysine [cytoplasm] + H+ [cytoplasm] | several | - | - | -
LYS_ORNITHINE_mc | L-Lysine [mitochondrion] + L-ORNITHINE [cytoplasm] ⇌ L-ORNITHINE [mitochondrion] + L-Lysine [cytoplasm] | several | - | - | -
ARG_LYS_mc | L-Lysine [cytoplasm] + L-Arginine [mitochondrion] ⇌ L-Lysine [mitochondrion] + L-Arginine [cytoplasm] | several | - | - | -
ARG_PROTON_vc | H+ [vacuole] + L-Arginine [cytoplasm] → L-Arginine [vacuole] + H+ [cytoplasm] | several | - | - | -
ARG_PROTON_rev_vc | L-Arginine [vacuole] + H+ [vacuole] → L-Arginine [cytoplasm] + H+ [cytoplasm] | several | - | - | -
ARG_HIS_mc | L-Arginine [mitochondrion] + L-Histidine [cytoplasm] ⇌ L-Histidine [mitochondrion] + L-Arginine [cytoplasm] | several | - | - | -
ARG_pc | 0.07 ARG [plastid] + 0.93 L-Arginine [plastid] + 0.07 H+ [plastid] ⇌ L-Arginine [cytoplasm] | several | - | - | -
ARG_CITRULLINE_mc | L-Arginine [mitochondrion] + L-CITRULLINE [cytoplasm] ⇌ L-Arginine [cytoplasm] + L-CITRULLINE [mitochondrion] | several | - | - | -
ARG_ORNITHINE_mc | L-Arginine [mitochondrion] + L-ORNITHINE [cytoplasm] ⇌ L-ORNITHINE [mitochondrion] + L-Arginine [cytoplasm] | several | - | - | -
ARG_mc | L-Arginine [mitochondrion] ⇌ L-Arginine [cytoplasm] | several | - | - | -
sARG_biomass | L-Arginine [cytoplasm] → sARG [biomass] | several | - | - | -
HIS_ORNITHINE_mc | L-Histidine [mitochondrion] + L-ORNITHINE [cytoplasm] ⇌ L-ORNITHINE [mitochondrion] + L-Histidine [cytoplasm] | several | - | - | -
HIS_CITRULLINE_mc | L-Histidine [mitochondrion] + L-CITRULLINE [cytoplasm] ⇌ L-CITRULLINE [mitochondrion] + L-Histidine [cytoplasm] | several | - | - | -
HIS_PROTON_vc | H+ [vacuole] + L-Histidine [cytoplasm] → bHIS [vacuole] | several | - | - | -
HIS_PROTON_rev_vc | bHIS [vacuole] + H+ [vacuole] → 2 H+ [cytoplasm] + L-Histidine [cytoplasm] | several | - | - | -
HIS_pc | L-Histidine [plastid] ⇌ L-Histidine [cytoplasm] | several | - | - | -
sHIS_biomass | L-Histidine [cytoplasm] → sHIS [biomass] | several | - | - | -
ORNITHINE_CITRULLINE_mc | L-ORNITHINE [mitochondrion] + L-CITRULLINE [cytoplasm] ⇌ L-ORNITHINE [cytoplasm] + L-CITRULLINE [mitochondrion] | several | - | - | -
ORNITHINE_CITRULLINE_pc | L-ORNITHINE [plastid] + L-CITRULLINE [cytoplasm] ⇌ L-CITRULLINE [plastid] + L-ORNITHINE [cytoplasm] | several | - | - | -
L_CITRULLINE_pc | L-CITRULLINE [plastid] ⇌ L-CITRULLINE [cytoplasm] | several | - | - | -
sLYS_biomass | L-Lysine [cytoplasm] → sLYS [biomass] | several | - | - | -
NADPHoxm_tx | H+ + 0.5 OXYGEN-MOLECULE + NADPH → NADP + H2O | mitochondrion | - | - | -
PALMITATE_xc | Palmitate [peroxisome] ⇌ Palmitate [cytoplasm] | several | - | - | -
PALMITATE_pc | Palmitate [plastid] ⇌ Palmitate [cytoplasm] | several | - | - | -
NH3_mc | NH3 [mitochondrion] ⇌ NH3 [cytoplasm] | several | - | - | -
FUM_pc | Fumarate [plastid] ⇌ Fumarate [cytoplasm] | several | - | - | -
sFUM_biomass | Fumarate [cytoplasm] → sFUM [biomass] | several | - | - | -
FUM_PROTON_vc | Fumarate [cytoplasm] + 2 H+ [vacuole] ⇌ 0.08 aFUM [vacuole] + 1.92 H+ [cytoplasm] + 0.92 Fumarate [vacuole] | several | - | - | -
PHOSPHORYL-CHOLINE_mc | PHOSPHORYL-CHOLINE [mitochondrion] + 0.06 H+ [cytoplasm] ⇌ 0.94 PHOSPHORYL-CHOLINE [cytoplasm] + 0.06 PHOSPHORYL-CHOLINE [cytoplasm] | several | - | - | -
H_xc | H+ [peroxisome] ⇌ H+ [cytoplasm] | several | - | - | -
Mg_ec | MGII [extracellular] → MGII [cytoplasm] | several | - | - | -
MG2_rev_vc | MGII [cytoplasm] + 2 H+ [vacuole] → MGII [vacuole] + 2 H+ [cytoplasm] | several | - | - | -
Mg_biomass | MGII [vacuole] → Mg [biomass] | several | - | - | -
dTMP_mc | dTMP [mitochondrion] ⇌ dTMP [cytoplasm] | several | - | - | -
THF_pc | Tetrahydrofolate [plastid] ⇌ Tetrahydrofolate [cytoplasm] | several | - | - | -
THF_mc | Tetrahydrofolate [mitochondrion] ⇌ Tetrahydrofolate [cytoplasm] | several | - | - | -
RXN0-5330:NADH dehydrogenase (ubiquinone) | UBIQUINONE [mitochondrion innermembrane interacting with inter membrane space] + H+ [cytoplasm] + NADH [cytoplasm] → UBIQUINOL [mitochondrion innermembrane interacting with inter membrane space] + NAD [cytoplasm] | several | 1.6.5.- | - | -
TRP_pc | L-Tryptophan [plastid] ⇌ L-Tryptophan [cytoplasm] | several | - | - | -
TRP_PROTON_vc | L-Tryptophan [cytoplasm] + H+ [vacuole] → H+ [cytoplasm] + L-Tryptophan [vacuole] | several | - | - | -
TRP_PROTON_rev_vc | L-Tryptophan [vacuole] + H+ [vacuole] → L-Tryptophan [cytoplasm] + H+ [cytoplasm] | several | - | - | -
sTRP_biomass | L-Tryptophan [cytoplasm] → sTRP [biomass] | several | - | - | -
GLYCEROL_3P_pc | GLYCEROL-3P [plastid] ⇌ GLYCEROL-3P [cytoplasm] | several | - | - | -
GLYCEROL 3P pc | GLYCEROL-3P [mitochondrion] ⇌ GLYCEROL-3P [cytoplasm] | several | - | - | -
RXN0-5260:Glycerol-3-phosphate dehydrogenase | UBIQUINONE [mitochondrion innermembrane interacting with inter membrane space] + GLYCEROL-3P [cytoplasm] → DIHYDROXY-ACETONE-PHOSPHATE [cytoplasm] + UBIQUINOL [mitochondrion innermembrane interacting with inter membrane space] | several | 1.1.5.3 | - | -
Glycerol_biomass | GLYCEROL-3P [cytoplasm] → Glycerol [biomass] | several | - | - | -
INORGPYROPHOSPHAT-RXN:Inorganic pyrophosphatase | H2O + 0.45 PPI + 0.55 PPi → 0.55 H+ + 2 Pi | mitochondrion | 3.6.1.1 | - | -
GLC_ec | beta-D-Glucose [extracellular] + H+ [extracellular] → beta-D-Glucose [cytoplasm] + H+ [cytoplasm] | several | - | - | -
RXN-9653:3-oxoacyl-[acyl-carrier protein] synthase | MALONYL-COA + Dodecanoyl_ACPs + H+ → CARBON-DIOXIDE + 3 oxo myristoyl ACPs + CO-A | plastid | 2.3.1.41 | - | -
AMP_pc | AMP [plastid] ⇌ AMP [cytoplasm] | several | - | - | -
ILE_pc | L-Isoleucine [plastid] ⇌ L-Isoleucine [cytoplasm] | several | - | - | -
ILE_mc | L-Isoleucine [mitochondrion] ⇌ L-Isoleucine [cytoplasm] | several | - | - | -
ILE_PROTON_vc | L-Isoleucine [cytoplasm] + H+ [vacuole] → L-Isoleucine [vacuole] + H+ [cytoplasm] | several | - | - | -
ILE_PROTON_rev_vc | H+ [vacuole] + L-Isoleucine [vacuole] → H+ [cytoplasm] + L-Isoleucine [cytoplasm] | several | - | - | -
sILE_biomass | L-Isoleucine [cytoplasm] → sILE [biomass] | several | - | - | -
SERINE-GLYOXYLATE-AMINOTRANSFERASE-RXN:Serine--glyoxylate aminotransferase | L-Serine + Glyoxalate → OH-PYR + Glycine | peroxisome | 2.6.1.45 | - | -
GLY_xc | Glycine [peroxisome] ⇌ Glycine [cytoplasm] | several | - | - | -
GLY_PROTON_vc | H+ [vacuole] + Glycine [cytoplasm] → Glycine [vacuole] + H+ [cytoplasm] | several | - | - | -
GLY_PROTON_rev_vc | Glycine [vacuole] + H+ [vacuole] → H+ [cytoplasm] + Glycine [cytoplasm] | several | - | - | -
GLY_mc | Glycine [mitochondrion] ⇌ Glycine [cytoplasm] | several | - | - | -
GLY_pc | Glycine [plastid] ⇌ Glycine [cytoplasm] | several | - | - | -
sGLY_biomass | Glycine [cytoplasm] → sGLY [biomass] | several | - | - | -
HYDROXYPYRUVATE_REDUCTASE_RXN_NAD_x | OH-PYR + H+ + NADH → Glycerate + NAD | peroxisome | - | - | -
Glycerate_xc | Glycerate [peroxisome] ⇌ Glycerate [cytoplasm] | several | - | - | -
GLUTACONYL-COA-DECARBOXYLASE-RXN | GLUTACONYL-COA + H+ → CARBON-DIOXIDE + CROTONYL-COA | peroxisome | - | - | -
3-HYDROXBUTYRYL-COA-DEHYDRATASE-RXN:NIL | H2O + CROTONYL-COA → CPD-650 | peroxisome | 4.2.1.55 | - | -
BHBDCLOS-RXN:NIL | NAD + CPD-650 → H+ + NADH + ACETOACETYL-COA | peroxisome | 1.1.1.35 | - | -
PHOSPHORYL-ETHANOLAMINE_mc | 0.04 PHOSPHORYL-ETHANOLAMINE [mitochondrion] + 0.09 H+ [cytoplasm] + 0.96 PHOSPHORYL-ETHANOLAMINE [mitochondrion] ⇌ 0.13 PHOSPHORYL-ETHANOLAMINE [cytoplasm] + 0.87 PHOSPHORYL-ETHANOLAMINE [cytoplasm] | several | - | - | -
RXN-9651:3-oxoacyl-[acyl-carrier protein] synthase | Octanoyl_ACPs + H+ + MALONYL-COA → 3 oxo decanoyl ACPs + CARBON-DIOXIDE + CO-A | plastid | 2.3.1.41 | - | -
RXN0-5330:NADH dehydrogenase (ubiquinone) | H+ [mitochondrion] + UBIQUINONE [mitochondrion innermembrane interacting with inter membrane space] + NADH [mitochondrion] → NAD [mitochondrion] + UBIQUINOL [mitochondrion innermembrane interacting with inter membrane space] | several | 1.6.5.- | - | -
SO4_ec | Sulfate [extracellular] + 3 H+ [extracellular] → Sulfate [cytoplasm] + 3 H+ [cytoplasm] | several | - | - | -
SO4_pc | Sulfate [plastid] ⇌ Sulfate [cytoplasm] | several | - | - | -
RXN0-5330:NADH dehydrogenase (ubiquinone) | H+ [mitochondrion] + NADH [mitochondrion] + UBIQUINONE [mitochondrion innermembrane interacting with cristal space] → NAD [mitochondrion] + UBIQUINOL [mitochondrion innermembrane interacting with cristal space] | several | 1.6.5.- | - | -
THR_pc | L-Threonine [plastid] ⇌ L-Threonine [cytoplasm] | several | - | - | -
THR_PROTON_vc | H+ [vacuole] + L-Threonine [cytoplasm] → H+ [cytoplasm] + L-Threonine [vacuole] | several | - | - | -
THR_PROTON_rev_vc | L-Threonine [vacuole] + H+ [vacuole] → L-Threonine [cytoplasm] + H+ [cytoplasm] | several | - | - | -
sTHR_biomass | L-Threonine [cytoplasm] → sTHR [biomass] | several | - | - | -
MET_pc | L-Methionine [plastid] ⇌ L-Methionine [cytoplasm] | several | - | - | -
MET_PROTON_vc | L-Methionine [cytoplasm] + H+ [vacuole] → L-Methionine [vacuole] + H+ [cytoplasm] | several | - | - | -
MET_PROTON_rev_vc | H+ [vacuole] + L-Methionine [vacuole] → L-Methionine [cytoplasm] + H+ [cytoplasm] | several | - | - | -
sMET_biomass | L-Methionine [cytoplasm] → sMET [biomass] | several | - | - | -
Xylan_biomass | XYLAN [cytoplasm] → Xylan [biomass] | several | - | - | -
RXN-8001:NIL | H2O + L-Histidinol + 2 NAD → 2 NADH + 3 H+ + L-Histidine | plastid | 1.1.1.23 | - | -
NH4_ec | NH3 [extracellular] → NH3 [cytoplasm] | several | - | - | -
ACET_xc | Acetate [peroxisome] ⇌ Acetate [cytoplasm] | several | - | - | -
ACET_mc | Acetate [mitochondrion] ⇌ Acetate [cytoplasm] | several | - | - | -
ACET_pc | Acetate [plastid] ⇌ Acetate [cytoplasm] | several | - | - | -
K_ec | KI [extracellular] + H+ [extracellular] → KI [cytoplasm] + H+ [cytoplasm] | several | - | - | -
K_rev_vc | H+ [vacuole] + KI [cytoplasm] → KI [vacuole] + H+ [cytoplasm] | several | - | - | -
K_biomass | KI [vacuole] → K [biomass] | several | - | - | -
HOMO_CYS_pc | HOMO-CYS [plastid] ⇌ HOMO-CYS [cytoplasm] | several | - | - | -
MDA-FD-Ascorbate_p | CPD-318 + Reduced_ferredoxins + H+ → Oxidized_ferredoxins + L-Ascorbate | plastid | - | - | -
L-ASCORBATE-PEROXIDASE-RXN:L-ascorbate peroxidase | L-Ascorbate + HYDROGEN-PEROXIDE → 2 H2O + L-DEHYDRO-ASCORBATE | plastid | 1.11.1.11 | - | -
OROTATE-REDUCTASE-NADH-RXN | DI-H-OROTATE + NAD → NADH + Orotate + 2 H+ | plastid | - | - | -
VAL_mc | L-Valine [mitochondrion] ⇌ L-Valine [cytoplasm] | several | - | - | -
VAL_PROTON_vc | L-Valine [cytoplasm] + H+ [vacuole] → L-Valine [vacuole] + H+ [cytoplasm] | several | - | - | -
VAL_PROTON_rev_vc | H+ [vacuole] + L-Valine [vacuole] → L-Valine [cytoplasm] + H+ [cytoplasm] | several | - | - | -
VAL_pc | L-Valine [plastid] ⇌ L-Valine [cytoplasm] | several | - | - | -
sVAL_biomass | L-Valine [cytoplasm] → sVAL [biomass] | several | - | - | -
10_FORMYL_THF_pc | 10-FORMYL-THF [plastid] ⇌ 10-FORMYL-THF [cytoplasm] | several | - | - | -
RXN-9648:3-oxoacyl-[acyl-carrier protein] synthase | Butanoyl_ACPs + H+ + MALONYL-COA → CARBON-DIOXIDE + CO-A + 3 oxo hexanoyl ACPs | plastid | 2.3.1.41 | - | -
FORMATE_mc | Formate [mitochondrion] ⇌ Formate [cytoplasm] | several | - | - | -
FORMATE_pc | Formate [plastid] ⇌ Formate [cytoplasm] | several | - | - | -
H2O_ec | H2O [extracellular] ⇌ H2O [cytoplasm] | several | - | - | -
TYR_pc | L-Tyrosine [plastid] ⇌ L-Tyrosine [cytoplasm] | several | - | - | -
TYR_PROTON_vc | L-Tyrosine [cytoplasm] + H+ [vacuole] → H+ [cytoplasm] + L-Tyrosine [vacuole] | several | - | - | -
TYR_PROTON_rev_vc | H+ [vacuole] + L-Tyrosine [vacuole] → L-Tyrosine [cytoplasm] + H+ [cytoplasm] | several | - | - | -
sTYR_biomass | L-Tyrosine [cytoplasm] → sTYR [biomass] | several | - | - | -
PHE_pc | L-Phenylalanine [plastid] ⇌ L-Phenylalanine [cytoplasm] | several | - | - | -
PHE_PROTON_vc | L-Phenylalanine [cytoplasm] + H+ [vacuole] → H+ [cytoplasm] + L-Phenylalanine [vacuole] | several | - | - | -
PHE_PROTON_rev_vc | H+ [vacuole] + L-Phenylalanine [vacuole] → L-Phenylalanine [cytoplasm] + H+ [cytoplasm] | several | - | - | -
sPHE_biomass | L-Phenylalanine [cytoplasm] → sPHE [biomass] | several | - | - | -
H2O_mc | H2O [mitochondrion] ⇌ H2O [cytoplasm] | several | - | - | -
PREPHENATE_DEHYDROGENASE_NADP_RXN_p | NADP + Prephenate → NADPH + 0.18 P-HYDROXY-PHENYLPYRUVATE + CARBON-DIOXIDE + 0.82 P-HYDROXY-PHENYLPYRUVATE | plastid | - | - | -
RXN0-5330:NADH dehydrogenase (ubiquinone) | UBIQUINONE [mitochondrion innermembrane interacting with inter membrane space] + NADPH [cytoplasm] + H+ [cytoplasm] → UBIQUINOL [mitochondrion innermembrane interacting with inter membrane space] + NADP [cytoplasm] | several | 1.6.5.- | - | -
RXN-14903 | L-Proline [mitochondrion] + UBIQUINONE [mitochondrion innermembrane interacting with cristal space] → H+ [mitochondrion] + L-DELTA-PYRROLINE_5-CARBOXYLATE [mitochondrion] + UBIQUINOL [mitochondrion innermembrane interacting with cristal space] | several | - | - | -
SER_xc | L-Serine [peroxisome] ⇌ L-Serine [cytoplasm] | several | - | - | -
SER_PROTON_vc | L-Serine [cytoplasm] + H+ [vacuole] → L-Serine [vacuole] + H+ [cytoplasm] | several | - | - | -
SER_PROTON_rev_vc | L-Serine [vacuole] + H+ [vacuole] → L-Serine [cytoplasm] + H+ [cytoplasm] | several | - | - | -
DSERDEAM-RXN:D-serine ammonia-lyase | L-Serine → Pyruvate + NH3 | cytoplasm | 4.3.1.18 | - | -
sSER_biomass | L-Serine [cytoplasm] → sSER [biomass] | several | - | - | -
SER_mc | L-Serine [mitochondrion] ⇌ L-Serine [cytoplasm] | several | - | - | -
SER_pc | L-Serine [plastid] ⇌ L-Serine [cytoplasm] | several | - | - | -
Photon_ep | Photon [extracellular] → Photon [plastid] | several | - | - | -
CELLULOSE-SYNTHASE-GDP-FORMING-RXN:Cellulose synthase (GDP-forming) | GDP-D-GLUCOSE → CELLULOSE + 0.5 aGDP + 0.5 H+ + 0.5 GDP | cytoplasm | 2.4.1.29 | - | -
Cellulose_biomass | CELLULOSE [cytoplasm] → Cellulose [biomass] | several | - | - | -
RXN-10773 | CELLULOSE + H2O → beta-D-Glucose | cytoplasm | - | - | -
NADPHoxp_tx | NADPH + 0.5 OXYGEN-MOLECULE + H+ → NADP + H2O | plastid | - | - | -
4_AMINO_BUTYRATE_mc | 4-AMINO-BUTYRATE [mitochondrion] ⇌ 4-AMINO-BUTYRATE [cytoplasm] | several | - | - | -
sGABA_biomass | 4-AMINO-BUTYRATE [cytoplasm] → sGABA [biomass] | several | - | - | -
4_AMINO_BUTYRATE_PROTON_vc | 4-AMINO-BUTYRATE [cytoplasm] + H+ [vacuole] → 4-AMINO-BUTYRATE [vacuole] + H+ [cytoplasm] | several | - | - | -
4_AMINO_BUTYRATE_PROTON_rev_vc | 4-AMINO-BUTYRATE [vacuole] + H+ [vacuole] → 4-AMINO-BUTYRATE [cytoplasm] + H+ [cytoplasm] | several | - | - | -
Sucrose_ec | H+ [extracellular] + Sucrose [extracellular] → Sucrose [cytoplasm] + H+ [cytoplasm] | several | - | - | -
SUCROSE_PROTON_vc | Sucrose [cytoplasm] + H+ [vacuole] → Sucrose [vacuole] + H+ [cytoplasm] | several | - | - | -
RXN-1781 | Sucrose → beta-D-Glucose + FRUCTAN | vacuole | - | - | -
SUCROSE_PROTON_rev_vc | Sucrose [vacuole] + H+ [vacuole] → Sucrose [cytoplasm] + H+ [cytoplasm] | several | - | - | -
sSUCROSE_biomass | Sucrose [cytoplasm] → sSUCROSE [biomass] | several | - | - | -
NH4_vc | NH3 [vacuole] ⇌ NH3 [cytoplasm] | several | - | - | -
METHYLENE_THF_mc | METHYLENE-THF [mitochondrion] ⇌ METHYLENE-THF [cytoplasm] | several | - | - | -
METHYLENE_THF_pc | METHYLENE-THF [plastid] ⇌ METHYLENE-THF [cytoplasm] | several | - | - | -
SUCCINYL-COA-HYDROLASE-RXN:Succinyl-CoA hydrolase | H2O + SUC-COA → CO-A + H+ + Succinate | mitochondrion | 3.1.2.3 | - | -
GMP_pc | 0.37 H+ [cytoplasm] + 0.5 GMP [plastid] + 0.5 GMP [plastid] ⇌ 0.19 aGMP [cytoplasm] + 0.75 GMP [cytoplasm] + 0.06 aGMP [cytoplasm] | several | - | - | -
RXN_14351_pc | MALTOSE [plastid] → MALTOSE [cytoplasm] | several | - | - | -
STEARIC_ACID_pc | STEARIC-ACID [plastid] ⇌ STEARIC-ACID [cytoplasm] | several | - | - | -
STEARIC_ACID_xc | STEARIC-ACID [peroxisome] ⇌ STEARIC-ACID [cytoplasm] | several | - | - | -
OLEATE_CPD_pc | OLEATE-CPD [plastid] ⇌ OLEATE-CPD [cytoplasm] | several | - | - | -
OLEATE_CPD_xc | OLEATE-CPD [peroxisome] ⇌ OLEATE-CPD [cytoplasm] | several | - | - | -
Octadecadienoate_pc | Octadecadienoate [plastid] ⇌ Octadecadienoate [cytoplasm] | several | - | - | -
Octadecadienoate_xc | Octadecadienoate [peroxisome] ⇌ Octadecadienoate [cytoplasm] | several | - | - | -
LINOLENIC_ACID_pc | LINOLENIC_ACID [plastid] ⇌ LINOLENIC_ACID [cytoplasm] | several | - | - | -
LINOLENIC_ACID_xc | LINOLENIC_ACID [peroxisome] ⇌ LINOLENIC_ACID [cytoplasm] | several | - | - | -
ARACHIDIC_ACID_pc | ARACHIDIC_ACID [plastid] ⇌ ARACHIDIC_ACID [cytoplasm] | several | - | - | -
ARACHIDIC_ACID_xc | ARACHIDIC_ACID [peroxisome] ⇌ ARACHIDIC_ACID [cytoplasm] | several | - | - | -
CPD_16709_pc | CPD-16709 [plastid] ⇌ CPD-16709 [cytoplasm] | several | - | - | -
CPD_16709_xc | CPD-16709 [peroxisome] ⇌ CPD-16709 [cytoplasm] | several | - | - | -
DOCOSANOATE_pc | DOCOSANOATE [plastid] ⇌ DOCOSANOATE [cytoplasm] | several | - | - | -
DOCOSANOATE_xc | DOCOSANOATE [peroxisome] ⇌ DOCOSANOATE [cytoplasm] | several | - | - | -
CPD_9245_pc | CPD-9245 [plastid] ⇌ CPD-9245 [cytoplasm] | several | - | - | -
CPD_9245_xc | CPD-9245 [peroxisome] ⇌ CPD-9245 [cytoplasm] | several | - | - | -
CPD_17412_pc | CPD-17412 [plastid] ⇌ CPD-17412 [cytoplasm] | several | - | - | -
CPD_17412_xc | CPD-17412 [peroxisome] ⇌ CPD-17412 [cytoplasm] | several | - | - | -
CPD_17291_pc | CPD-17291 [plastid] ⇌ CPD-17291 [cytoplasm] | several | - | - | -
CPD_17291_xc | CPD-17291 [peroxisome] ⇌ CPD-17291 [cytoplasm] | several | - | - | -
Fatty acyl ACP composition | Palmitoyl_ACPs ⇌ Fatty-acid-ACP | plastid | - | - | -
L_ASPARTATE_phloem_uptake | L-ASPARTATE [ph] + H+ [extracellular] → L-ASPARTATE [cytoplasm] + H+ [cytoplasm] | several | - | - | -
GLT_phloem_uptake | L-Glutamate [ph] + H+ [extracellular] → L-Glutamate [cytoplasm] + H+ [cytoplasm] | several | - | - | -
SUCROSE_phloem_uptake | sSUCROSE [ph] + H+ [extracellular] → Sucrose [cytoplasm] + H+ [cytoplasm] | several | - | - | -
TRP_phloem_uptake | L-Tryptophan [ph] + H+ [extracellular] → L-Tryptophan [cytoplasm] + H+ [cytoplasm] | several | - | - | -
L_ALPHA_ALANINE_phloem_uptake | L-ALPHA-ALANINE [ph] + H+ [extracellular] → L-ALPHA-ALANINE [cytoplasm] + H+ [cytoplasm] | several | - | - | -
L_ALPHA_ALANINE_PROTON_vc | L-ALPHA-ALANINE [cytoplasm] + H+ [vacuole] → L-ALPHA-ALANINE [vacuole] + H+ [cytoplasm] | several | - | - | -
L_ALPHA_ALANINE_PROTON_rev_vc | H+ [vacuole] + L-ALPHA-ALANINE [vacuole] → L-ALPHA-ALANINE [cytoplasm] + H+ [cytoplasm] | several | - | - | -
sALA_biomass | L-ALPHA-ALANINE [cytoplasm] → sALA [biomass] | several | - | - | -
ILE_phloem_uptake | L-Isoleucine [ph] + H+ [extracellular] → L-Isoleucine [cytoplasm] + H+ [cytoplasm] | several | - | - | -
VAL_phloem_uptake | L-Valine [ph] + H+ [extracellular] → L-Valine [cytoplasm] + H+ [cytoplasm] | several | - | - | -
GLN_phloem_uptake | L-Glutamine [ph] + H+ [extracellular] → L-Glutamine [cytoplasm] + H+ [cytoplasm] | several | - | - | -
GLC_phloem_uptake | beta-D-Glucose [ph] + H+ [extracellular] → beta-D-Glucose [cytoplasm] + H+ [cytoplasm] | several | - | - | -
ASN_phloem_uptake | L-Asparagine [ph] + H+ [extracellular] → L-Asparagine [cytoplasm] + H+ [cytoplasm] | several | - | - | -
ASN_PROTON_vc | L-Asparagine [cytoplasm] + H+ [vacuole] → L-Asparagine [vacuole] + H+ [cytoplasm] | several | - | - | -
ASN_PROTON_rev_vc | L-Asparagine [vacuole] + H+ [vacuole] → L-Asparagine [cytoplasm] + H+ [cytoplasm] | several | - | - | -
sASN_biomass | L-Asparagine [cytoplasm] → sASN [biomass] | several | - | - | -
CYS_phloem_uptake | L-Cysteine [ph] + H+ [extracellular] → L-Cysteine [cytoplasm] + H+ [cytoplasm] | several | - | - | -
FRU_phloem_uptake | FRU [ph] + H+ [extracellular] → FRU [cytoplasm] + H+ [cytoplasm] | several | - | - | -
FRU_PROTON_rev_vc | FRU [cytoplasm] + H+ [vacuole] → H+ [cytoplasm] + FRU [vacuole] | several | - | - | -
FRU_vc | FRU [vacuole] → FRU [cytoplasm] | several | - | - | -
HIS_phloem_uptake | L-Histidine [ph] + H+ [extracellular] → L-Histidine [cytoplasm] + H+ [cytoplasm] | several | - | - | -
GLY_phloem_uptake | Glycine [ph] + H+ [extracellular] → Glycine [cytoplasm] + H+ [cytoplasm] | several | - | - | -
LEU_phloem_uptake | L-Leucine [ph] + H+ [extracellular] → L-Leucine [cytoplasm] + H+ [cytoplasm] | several | - | - | -
PHE_phloem_uptake | L-Phenylalanine [ph] + H+ [extracellular] → L-Phenylalanine [cytoplasm] + H+ [cytoplasm] | several | - | - | -
THR_phloem_uptake | L-Threonine [ph] + H+ [extracellular] → L-Threonine [cytoplasm] + H+ [cytoplasm] | several | - | - | -
SER_phloem_uptake | L-Serine [ph] + H+ [extracellular] → L-Serine [cytoplasm] + H+ [cytoplasm] | several | - | - | -
4_AMINO_BUTYRATE_phloem_uptake | 4-AMINO-BUTYRATE [ph] + H+ [extracellular] → 4-AMINO-BUTYRATE [cytoplasm] + H+ [cytoplasm] | several | - | - | -
TYR_phloem_uptake | L-Tyrosine [ph] + H+ [extracellular] → L-Tyrosine [cytoplasm] + H+ [cytoplasm] | several | - | - | -
ARG_phloem_uptake | L-Arginine [ph] + H+ [extracellular] → L-Arginine [cytoplasm] + H+ [cytoplasm] | several | - | - | -
MET_phloem_uptake | L-Methionine [ph] + H+ [extracellular] → L-Methionine [cytoplasm] + H+ [cytoplasm] | several | - | - | -
PRO_phloem_uptake | L-Proline [ph] + H+ [extracellular] → L-Proline [cytoplasm] + H+ [cytoplasm] | several | - | - | -
LYS_phloem_uptake | L-Lysine [ph] + H+ [extracellular] → L-Lysine [cytoplasm] + H+ [cytoplasm] | several | - | - | -
Fatty_acid_mix_seed | 11.5772 Palmitate + 2.73416 STEARIC-ACID + 21.2662 OLEATE-CPD + 42.8835 Octadecadienoate + 5.50065 LINOLENIC_ACID → 83.9617 Fatty-Acids | plastid | - | - | - Closed in the default model.
Fatty_Acids_pc | Fatty-Acids [plastid] ⇌ Fatty-Acids [cytoplasm] | several | - | - | -
Fatty_acid_ACP_seed | 11.5772 Palmitoyl_ACPs + 2.73416 Stearoyl-ACPs + 21.2662 Oleoyl-ACPs + 42.8835 Octadecadienoyl-ACP + 5.50065 Octadecatrienoyl-ACP → 83.9617 Fatty-acid-ACP | plastid | - | - | - Closed in the default model.